Cardiolipin Biosynthesis CL(i-12:0/22:0/24:0/24:0) (SMP0253327)

Organism: Homo sapiens
Category: Metabolite Pathway / Metabolic

Description
Cardiolipin (CL) is an important component of the inner mitochondrial membrane where it constitutes about 20% of the total lipid composition. It is essential for the optimal function of numerous enzymes that are involved in mitochondrial energy metabolism (Wikipedia). Cardiolipin biosynthesis occurs mainly in the mitochondria, but there also exists an alternative synthesis route for CDP-diacylglycerol that takes place in the endoplasmic reticulum. This second route may supplement this pathway. All membrane-localized enzymes are coloured dark green in the image. First, dihydroxyacetone phosphate (or glycerone phosphate) from glycolysis is used by the cytosolic enzyme glycerol-3-phosphate dehydrogenase [NAD(+)] to synthesize sn-glycerol 3-phosphate. Second, the mitochondrial outer membrane enzyme glycerol-3-phosphate acyltransferase esterifies an acyl-group to the sn-1 position of sn-glycerol 3-phosphate to form 1-acyl-sn-glycerol 3-phosphate (lysophosphatidic acid or LPA). Third, the enzyme 1-acyl-sn-glycerol-3-phosphate acyltransferase converts LPA into phosphatidic acid (PA or 1,2-diacyl-sn-glycerol 3-phosphate) by esterifying an acyl-group to the sn-2 position of the glycerol backbone. PA is then transferred to the inner mitochondrial membrane to continue cardiolipin synthesis. Fourth, magnesium-dependent phosphatidate cytidylyltransferase catalyzes the conversion of PA into CDP-diacylglycerol. Fifth, CDP-diacylglycerol--glycerol-3-phosphate 3-phosphatidyltransferase synthesizes phosphatidylglycerophosphate (PGP). Sixth, phosphatidylglycerophosphatase and protein-tyrosine phosphatase dephosphorylates PGP to form phosphatidylglycerol (PG). Last, cardiolipin synthase catalyzes the synthesis of cardiolipin by transferring a phosphatidyl group from a second CDP-diacylglycerol to PG. It requires a divalent metal cation cofactor.

References
PMID 16678169, PMID 21173190, PMID 22409430, PMID 18238778, PMID 16460752, PMID 24549054, PMID 7772607, PMID 14702039, PMID 17974005